Flavobacterium_sp_A33_bc77_testmultiplegenomes (TheMEMOLab/SalmonMicrobialGenomeAtlas_SMGA): One carbon pool by folate
Organism: an organism or community that the file does not name
8 reactions and 7 genes.
The model file names no subsystems; reactions are grouped by the subsystem or pathway that their identifiers have in BiGG, VMH, KEGG or MetaCyc, so a group may be only a fragment of its pathway.

1. 5 6 7 8 tetrahydrofolate NADP plus oxidoreductase (R_rxn00686), EC 1.5.1.3
   NADP+ + 5,6,7,8-Tetrahydrofolate <=> H+ + NADPH + 7,8-Dihydrofolate  (cytosol)
   Genes: Flavobacterium_sp._A33_bc77__testmultiplegenomes.RAST.CDS.2991

2. dihydrofolate NADP plus oxidoreductase (R_rxn01602), EC 1.5.1.3
   NADP+ + 7,8-Dihydrofolate <=> H+ + NADPH + Folate  (cytosol)
   Genes: Flavobacterium_sp._A33_bc77__testmultiplegenomes.RAST.CDS.2991

3. 5 methyltetrahydrofolate NADP plus oxidoreductase (R_rxn00910), EC 1.5.1.20
   NADP+ + 5-Methyltetrahydrofolate <=> H+ + NADPH + 5,10-Methylenetetrahydrofolate  (cytosol)
   Genes: Flavobacterium_sp._A33_bc77__testmultiplegenomes.RAST.CDS.3028

4. 5 10 methylenetetrahydrofolate NADP plus oxidoreductase (R_rxn00907), EC 1.5.1.5
   NADP+ + 5,10-Methylenetetrahydrofolate <=> NADPH + 5,10-Methenyltetrahydrofolate  (cytosol)
   Genes: Flavobacterium_sp._A33_bc77__testmultiplegenomes.RAST.CDS.3364

5. 5 10 Methenyltetrahydrofolate 5 hydrolase decyclizing (R_rxn01211), EC 3.5.4.9
   H2O + 5,10-Methenyltetrahydrofolate <=> H+ + 10-Formyltetrahydrofolate  (cytosol)
   Genes: Flavobacterium_sp._A33_bc77__testmultiplegenomes.RAST.CDS.3364

6. S Aminomethyldihydrolipoylprotein 6S tetrahydrofolate aminomethyltransferase ammonia forming (R_rxn01652), EC 2.1.2.10
   H2O + 5,10-Methenyltetrahydrofolate <=> H+ + 5-Formyltetrahydrofolate  (cytosol)
   Genes: Flavobacterium_sp._A33_bc77__testmultiplegenomes.RAST.CDS.25 or Flavobacterium_sp._A33_bc77__testmultiplegenomes.RAST.CDS.24

7. 5 Formyltetrahydrofolate cyclo ligase ADP forming (R_rxn01653), EC 6.3.3.2
   ATP + 5-Formyltetrahydrofolate => ADP + Phosphate + 5,10-Methenyltetrahydrofolate  (cytosol)
   Genes: Flavobacterium_sp._A33_bc77__testmultiplegenomes.RAST.CDS.2365

8. R04326 (R_rxn03005), EC 2.1.2.2
   2 H+ + 5,6,7,8-Tetrahydrofolate + N2-Formyl-N1-(5-phospho-D-ribosyl)glycinamide <=> H2O + 5,10-Methenyltetrahydrofolate + N1-(5-Phospho-D-ribosyl)glycinamide  (cytosol)
   Genes: Flavobacterium_sp._A33_bc77__testmultiplegenomes.RAST.CDS.2342